Phosphonate and phosphinate metabolism in Campylobacter jejuni subsp. doylei (strain ATCC BAA-1458 / RM4099 / 269.97)
Subsystem of Path2Models BMID000000141458, a genome-scale metabolic model of Campylobacter jejuni subsp. doylei (strain ATCC BAA-1458 / RM4099 / 269.97). It holds 1 reaction and 1 gene.
The model assigns no subsystems; reactions are grouped by the KEGG pathway of their KEGG reaction, so a group may be only a fragment of its pathway. Arrows are two-way because the pipeline did not curate directions.

1. Phosphonoacetate phosphonohydrolase (MNXR6705_i), EC 3.11.1.2
   H2O + hydrogen phosphonatoacetate(2-) ⇌ H(+) + acetate + phosphate  (intracellular)
   Genes: JJD26997_0195